iCN718 strain model 470.1765: Lipopolysaccharide biosynthesis
Organism: Acinetobacter baumannii strain 470.1765
13 reactions and 13 genes.

reaction | equation | compartment | EC | gene rule | PMID
Arabinose-5-phosphate isomerase | D-Ribulose 5-phosphate <-> D-Arabinose 5-phosphate | cytosol | 5.3.1.13 | ABAYE2492 | -
3-deoxy -D-manno-octulosonic -acid 8-phosphate synthase | D-Arabinose 5-phosphate + H2O + Phosphoenolpyruvate -> 3-Deoxy-D-manno-octulosonate 8-phosphate + Phosphate | cytosol | 2.5.1.55 | ABAYE1668 | -
3-deoxy-manno-octulosonate-8-phosphatase | H2O + 3-Deoxy-D-manno-octulosonate 8-phosphate -> 3-Deoxy-D-manno-2-octulosonate + Phosphate | cytosol | 3.1.3.45 | ABAYE2491 | -
3-deoxy-manno-octulosonate cytidylyltransferase | CTP C9H12N3O14P3 + 3-Deoxy-D-manno-2-octulosonate -> CMP-3-deoxy-D-manno-octulosonate + Diphosphate | cytosol | 2.7.7.38 | ABAYE2076 | -
3-deoxy-D-manno-octulosonic acid transferase | CMP-3-deoxy-D-manno-octulosonate + 2,3,2'3'-Tetrakis(beta-hydroxymyristoyl)-D-glucosaminyl-1,6-beta-D-glucosamine 1,4'-bisphosphate -> CMP C9H12N3O8P + H+ + KDO-lipid IV(A) | cytosol | 2.4.99.12 | ABAYE0175 | -
3-deoxy-D-manno-octulosonic acid transferase | CMP-3-deoxy-D-manno-octulosonate + KDO-lipid IV(A) -> CMP C9H12N3O8P + H+ + KDO(2)-lipid IV(A) | cytosol | 2.4.99.13 | ABAYE0175 | -
UNGSA1 | Tetradecanoyl-ACP + UDP-N-acetyl-D-glucosamine -> Acyl carrier protein + UDP-3-O-(3-hydroxytetradecanoyl)-N-acetylglucosamine | cytosol | - | ABAYE1587 | -
UDP-3-O-acetylglucosamine deacetylase | H2O + UDP-3-O-(3-hydroxytetradecanoyl)-N-acetylglucosamine -> Acetate + UDP-3-O-(3-hydroxytetradecanoyl)-D-glucosamine | cytosol | 3.5.1.108 | ABAYE0154 | -
UNGSA2 | Tetradecanoyl-ACP + UDP-3-O-(3-hydroxytetradecanoyl)-D-glucosamine -> Acyl carrier protein + H+ + UDP-2,3-bis(3-hydroxytetradecanoyl)glucosamine | cytosol | - | ABAYE1585 | -
Lipid A disaccaride synthase | 2,3-Bis(3-hydroxytetradecanoyl)-beta-D-glucosaminyl 1-phosphate + UDP-2,3-bis(3-hydroxytetradecanoyl)glucosamine -> H+ + Lipid A Disaccharide + UDP C9H11N2O12P2 | cytosol | 2.4.1.182 | ABAYE1983 | -
Tetraacyldisaccharide 4'kinase | ATP C10H12N5O13P3 + Lipid A Disaccharide -> ADP C10H12N5O10P2 + H+ + 2,3,2'3'-Tetrakis(beta-hydroxymyristoyl)-D-glucosaminyl-1,6-beta-D-glucosamine 1,4'-bisphosphate | cytosol | 2.7.1.130 | ABAYE2077 | -
UDDH23 | H2O + UDP-2,3-bis(3-hydroxytetradecanoyl)glucosamine -> H+ + 2,3-Bis(3-hydroxytetradecanoyl)-beta-D-glucosaminyl 1-phosphate + UMP C9H11N2O9P | cytosol | - | ABAYE1453 | -
LAULKD | KDO2-(lauroyl)-lipid4 + Tetradecanoyl-ACP -> Acyl carrier protein + KDO(2)-lipid IV(A) | cytosol | - | ABAYE0885 or ABAYE3343 | -